Biotin metabolism in Propionibacterium freudenreichii subsp. shermanii (strain ATCC 9614 / CIP 103027 / CIRM-BIA1)
Subsystem of Path2Models BMID000000141126, a genome-scale metabolic model of Propionibacterium freudenreichii subsp. shermanii (strain ATCC 9614 / CIP 103027 / CIRM-BIA1). It holds 9 reactions and 6 genes.
The model assigns no subsystems; reactions are grouped by the KEGG pathway of their KEGG reaction, so a group may be only a fragment of its pathway. Arrows are two-way because the pipeline did not curate directions.

1. Biotinyl-5'-AMP:apo-[carboxylase] ligase (AMP-forming) (MNXR48741_i), EC 6.3.4.10, 6.3.4.11, 6.3.4.15, 6.3.4.9
   H(+) + AMP + Holo-[carboxylase] <-> biotinyl-5'-AMP + Apo-[carboxylase]  (intracellular)
   Genes: PFREUD_07250

2. biotin:CoA ligase (AMP-forming) (MNXR934_i), EC 6.2.1.11, 6.3.4.10, 6.3.4.11, 6.3.4.15, 6.3.4.9
   H(+) + ATP + biotin <-> diphosphate(3-) + biotinyl-5'-AMP  (intracellular)
   Genes: PFREUD_07250

3. dethiobiotin:sulfur sulfurtransferase (MNXR59220_i), EC 2.8.1.6
   2 H(+) + dethiobiotin(1-) + 2 S-adenosyl-L-methionine + 2 e(-) + a sulfur acceptor <-> biotin + 2 5'-deoxyadenosine + 2 L-methionine zwitterion  (intracellular)
   Genes: PFREUD_10010

4. 3-hydroxyglutaryl-[acp]-methyl-ester:NADP+ oxidoreductase (MNXR61368_i), EC 1.1.1.100
   H(+) + NADPH + 3-Ketoglutaryl-[acp] methyl ester <-> NADP(+) + 3-Hydroxyglutaryl-[acp] methyl ester  (intracellular)
   Genes: PFREUD_14870 or PFREUD_14880

5. glutaryl-[acp]-methyl-ester:NADP+ oxidoreductase (MNXR61370_i), EC 1.3.1.10
   H(+) + NADPH + Enoylglutaryl-[acp] methyl ester <-> NADP(+) + Glutaryl-[acp] methyl ester  (intracellular)
   Genes: PFREUD_14860

6. glutaryl-[acp]-methyl-ester:malonyl-[acyl-carrier protein] C-acyltransferase (decarboxylating) (MNXR61371_i), EC 2.3.1.179, 2.3.1.41
   CO(2) + holo-[acyl-carrier protein] + 3-Ketopimeloyl-[acp] methyl ester <-> carboxyacetyl-[acyl-carrier protein] + Glutaryl-[acp] methyl ester  (intracellular)
   Genes: PFREUD_09410

7. malonyl-[acyl-carrier protein]-methyl-ester:malonyl-[acyl-carrier protein] C-acyltransferase (MNXR61367_i), EC 2.3.1.179, 2.3.1.41
   CO(2) + holo-[acyl-carrier protein] + 3-Ketoglutaryl-[acp] methyl ester <-> carboxyacetyl-[acyl-carrier protein] + Malonyl-[acp] methyl ester  (intracellular)
   Genes: PFREUD_09410

8. 3-hydroxypimeloyl-[acp]-methyl-ester:NADP+ oxidoreductase (MNXR61372_i), EC 1.1.1.100
   H(+) + NADPH + 3-Ketopimeloyl-[acp] methyl ester <-> NADP(+) + 3-Hydroxypimeloyl-[acp] methyl ester  (intracellular)
   Genes: PFREUD_14870 or PFREUD_14880

9. pimelyl-[acyl-carrier protein]-methyl-ester:NADP+ oxidoreductase (MNXR61374_i), EC 1.3.1.10
   H(+) + NADPH + Enoylpimeloyl-[acp] methyl ester <-> Pimelyl-[acyl-carrier protein] methyl ester + NADP(+)  (intracellular)
   Genes: PFREUD_14860

Genes: PFREUD_07250, PFREUD_10010, PFREUD_14870, PFREUD_14880, PFREUD_14860, PFREUD_09410